Achromobacter xylosoxidans GCA_001298915.1 (cristalzucsd/Achromobacter_xylosoxidans): Amino Acid Metabolism
Organism: Achromobacter xylosoxidans
4 reactions.
The model file names no subsystems; reactions are grouped by the subsystem or pathway that their identifiers have in BiGG, VMH, KEGG or MetaCyc, so a group may be only a fragment of its pathway.

1. Aminopeptidase
   H2O + Gly glu L <-> L-Glutamate + Glycine  (cytoplasm)

2. Aminopeptidase
   H2O + Gly asn L <-> Glycine + L-Asparagine  (cytoplasm)

3. Aminopeptidase
   H2O + Gly pro L -> Glycine + L-Proline  (cytoplasm)

4. Aminopeptidase
   H2O + Ala L asp L <-> L-Aspartate + L-Alanine  (cytoplasm)